Pentose phosphate pathway in an organism or community that the file does not name
Subsystem of bin62.mdl (vicru93/Community-scale-metabolic-modelling-in-AD), a genome-scale metabolic model of an organism or community that the file does not name. It holds 6 reactions and 10 genes.
The model file names no subsystems; reactions are grouped by the subsystem or pathway that their identifiers have in BiGG, VMH, KEGG or MetaCyc, so a group may be only a fragment of its pathway.

reaction | equation | compartment | EC | gene rule | PMID
2-Deoxy-D-ribose 1-phosphate 1,5-phosphomutase | deoxyribose-1-phosphate <-> deoxyribose-5-phosphate | cytosol | 5.4.2.7 | bin62.fa_assembly.RAST.CDS.849 and bin62.fa_assembly.RAST.CDS.877_mRNA and bin62.fa_assembly.RAST.CDS.877 and bin62.fa_assembly.RAST.CDS.849_mRNA | -
Sedoheptulose-7-phosphate:D-glyceraldehyde-3-phosphate glycolaldehyde transferase | Glyceraldehyde3-phosphate + Sedoheptulose7-phosphate <-> ribose-5-phosphate + D-Xylulose5-phosphate | cytosol | 2.2.1.1 | bin62.fa_assembly.RAST.CDS.807_mRNA and bin62.fa_assembly.RAST.CDS.807 | -
D-ribose-5-phosphate aldose-ketose-isomerase | ribose-5-phosphate <-> D-Ribulose5-phosphate | cytosol | 5.3.1.6 | bin62.fa_assembly.RAST.CDS.582 and bin62.fa_assembly.RAST.CDS.582_mRNA | -
D-Ribulose-5-phosphate 3-epimerase | D-Ribulose5-phosphate <-> D-Xylulose5-phosphate | cytosol | 5.1.3.1 | bin62.fa_assembly.RAST.CDS.233 and bin62.fa_assembly.RAST.CDS.233_mRNA | -
D-Ribose 1,5-phosphomutase | Ribose 1-phosphate <-> ribose-5-phosphate | cytosol | 5.4.2.2, 5.4.2.7 | bin62.fa_assembly.RAST.CDS.849 and bin62.fa_assembly.RAST.CDS.877_mRNA and bin62.fa_assembly.RAST.CDS.877 and bin62.fa_assembly.RAST.CDS.849_mRNA | -
2-deoxy-D-ribose-5-phosphate acetaldehyde-lyase (D-glyceraldehyde-3-phosphate-forming) | Acetaldehyde + Glyceraldehyde3-phosphate -> deoxyribose-5-phosphate | cytosol | 4.1.2.4 | - | -

Genes: bin62.fa_assembly.RAST.CDS.582, bin62.fa_assembly.RAST.CDS.582_mRNA, bin62.fa_assembly.RAST.CDS.233, bin62.fa_assembly.RAST.CDS.233_mRNA, bin62.fa_assembly.RAST.CDS.849, bin62.fa_assembly.RAST.CDS.877_mRNA, bin62.fa_assembly.RAST.CDS.877, bin62.fa_assembly.RAST.CDS.849_mRNA, bin62.fa_assembly.RAST.CDS.807_mRNA, bin62.fa_assembly.RAST.CDS.807